One subsystem of Model Exported from COBRA Toolbox (hongzhonglu/yeast_GEM_multi_omics_analysis), a genome-scale metabolic model of Saccharomyces cerevisiae S288C: 7 reactions and 4 genes.

1. S-formylglutathione hydralase
   H2O + S-formylglutathione → formate + glutathione + H+  (cytoplasm)
   Genes: YJL068C
   Note: rxnDirection curated (PR #227)

2. 2-Deoxy-D-glucose 6-phosphate phosphohydrolase
   H2O + 2-deoxy-D-glucose 6-phosphate ⇌ phosphate + 2-deoxy-D-glucose  (cytoplasm)
   Genes: DOG2 [YHR043C] or DOG1 [YHR044C]
   Note: added after new annotation (PR #142)

3. beta-glucosidase (methyl-alpha-D-glucoside)
   H2O + methyl alpha-D-glucopyranoside ⇌ D-glucose + methanol  (cytoplasm)

4. arabinose reductase (D-arabinose)
   D-arabinose + H+ + NADPH → NADP(+) + D-arabinitol  (cytoplasm)
   Note: added after the Biolog update (PR #149); D-arabinose_C Source

5. D-arabinose 1-dehydrogenase (NADP)
   D-arabinose + NADP(+) → D-arabinono-1,4-lactone + H+ + NADPH  (cytoplasm)
   Genes: ARA1 [YBR149W]

6. Carboxylic ester hydrolases
   acetate + H+ + Hydroquinone → H2O + 4-hydroxyphenyl acetate  (cytoplasm)
   Note: metabolites observed in metabolomics data (PR #156)

7. 3-oxopropanoate carboxy-lyase
   H+ + 3-oxopropanoate → acetaldehyde + CO2  (cytoplasm)
   Note: metabolites observed in metabolomics data (PR #156)

Genes: ARA1, YJL068C, DOG2, DOG1

Subsystem: Alternate carbon metabolism